One subsystem of AGORA2 Lactobacillus oris F0423, a genome-scale metabolic model of Lactobacillus oris F0423, version 2.01: 11 reactions and 15 genes.
Reactions are grouped by the subsystem they have in other AGORA2 strains.

reaction | equation | compartment | EC | gene rule | PMID
L-alanine dehydrogenase | L-alanine + Water + Nicotinamide adenine dinucleotide -> proton + Nicotinamide adenine dinucleotide - reduced + Ammonium + Pyruvate | cytoplasm | 1.4.1.1 | 944562.4.1170.peg or 944562.4.1724.peg | -
Alanine Racemase | L-alanine <-> D-alanine | cytoplasm | 5.1.1.1 | 944562.4.371.peg | -
D-alanine--D-alanine ligase (EC 6.3.2.4) | 2 D-alanine + ATP -> ADP + D-Alanyl-D-alanine + proton + hydrogenphosphate | cytoplasm | 6.3.2.4 | - | -
N-Acetyl-L-Aspartate Amidohydrolase | N-acetyl-L-aspartate(2-) + Water -> Acetate + L-aspartate | cytoplasm | 3.5.1.15 | g.28499.CDS.2015 or g.28499.CDS.1103 | -
Argininosuccinate Synthase | L-aspartate + ATP + L-citrulline -> AMP + N(omega)-(L-Arginino)succinate + proton + Diphosphate | cytoplasm | 6.3.4.5 | 944562.4.714_23.peg | -
Argininosuccinate Lyase | N(omega)-(L-Arginino)succinate <-> L-arginine + Fumarate | cytoplasm | 4.3.2.1 | 944562.4.332_25.peg or 944562.4.715_26.peg | -
Asparagine Synthase (Glutamine-Hydrolysing) | L-aspartate + ATP + L-glutamine + Water -> AMP + L-asparagine + L-glutamate + proton + Diphosphate | cytoplasm | 6.3.5.4 | 944562.4.1286_11.peg | -
L-Asparagine Amidohydrolase / Cyanoamino Acid Metabolism / Nitrogen Metabolism Ec:3.5.1.1 Ec:3.5.1.38 | L-asparagine + Water -> L-aspartate + Ammonium | cytoplasm | 3.5.1.38 | 944562.4.1282_15.peg | -
asparagine synthetase | L-aspartate + ATP + Ammonium -> AMP + L-asparagine + proton + Diphosphate | cytoplasm | 6.3.1.1 | 944562.4.1276.peg | -
L-aspartase | L-aspartate -> Fumarate + Ammonium | cytoplasm | 4.3.1.1 | 944562.4.peg.541 | -
Aspartate Transaminase | 2-Oxoglutarate + L-aspartate <-> L-glutamate + Oxaloacetate | cytoplasm | 2.6.1.1 | 944562.4.1177.peg or 944562.4.1336.peg or 944562.4.1884.peg | -

Genes: 944562.4.1170.peg, 944562.4.1724.peg, 944562.4.371.peg, 944562.4.332_25.peg, 944562.4.715_26.peg, 944562.4.714_23.peg, 944562.4.1286_11.peg, 944562.4.1276.peg, 944562.4.peg.541, 944562.4.1177.peg, 944562.4.1336.peg, 944562.4.1884.peg, g.28499.CDS.2015, g.28499.CDS.1103, 944562.4.1282_15.peg

Subsystem: Alanine and aspartate metabolism